One subsystem of EcuniculiGBM1 (maureencarey/paradigm), a genome-scale metabolic model of an organism or community that the file does not name: 33 reactions and 16 genes.
The model file names no subsystems; reactions are grouped by the subsystem or pathway that their identifiers have in BiGG, VMH, KEGG or MetaCyc, so a group may be only a fragment of its pathway.

- 1-octadecanoyl-sn-glycerol 3-phosphate + Octadecanoyl-ACP (n-C18:0ACP) -> Acyl carrier protein + 1,2-dioctadecanoyl-sn-glycerol 3-phosphate in the cytoplasm. 1-octadecanoyl-sn-glycerol 3-phosphate O-acyltransferase (n-C18:0) (EC 2.3.1.51), encoded by ECU10_0310-t26_1-p1.
- CDP-1,2-dihexadecanoylglycerol + L-Serine -> CMP + H+ + Phosphatidylserine (dihexadecanoyl, n-C16:0) in the cytoplasm. Phosphatidylserine syntase (n-C16:0) (EC 2.7.8.8), encoded by ECU11_0850-t26_1-p1.
- CDP-1,2-dioctadecanoylglycerol + L-Serine -> CMP + H+ + Phosphatidylserine (dioctadecanoyl, n-C18:0) in the cytoplasm. Phosphatidylserine syntase (n-C18:0) (EC 2.7.8.8), encoded by ECU11_0850-t26_1-p1.
- CTP + 3 H+ + 1-(9Z)-octadecenoyl,2-hexadecanoyl-sn-glycerol 3-phosphate -> CDP-1-(11Z)-octadecenoyl,2-hexadecanoyl-sn-glycerol + Diphosphate in the cytoplasm. CDP-diacylglycerol synthetase (18:1(9Z)/16:0), encoded by ECU05_1250-t26_1-p1.
- CDP-1-(11Z)-octadecenoyl,2-hexadecanoyl-sn-glycerol + Myo-Inositol -> CMP + 2 H+ + 1-Phosphatidyl-D-myo-inositol (1-(9Z)-octadecenoyl,2-hexadecanoyl, 18:1(9Z)/16:0) in the cytoplasm. CDP-diacylglycerol: myo-inositol 3-phosphatidyltransferase (18:1(9Z)/16:0), encoded by ECU01_1000-t26_1-p1.
- 1-Acyl-sn-glycero-3-phosphoethanolamine (n-C18:0) + H2O -> Sn-Glycero-3-phosphoethanolamine + H+ + Octadecanoate (n-C18:0) in the cytoplasm. Lysophospholipase (18:0), encoded by ECU05_0070-t26_1-p1.
- Sn-Glycero-3-phosphoethanolamine + H2O -> Ethanolamine + Glycerol 3-phosphate + H+ in the cytoplasm. Glycerophosphodiester phosphodiesterase (Glycerophosphoethanolamine) (EC 3.1.4.2, 3.1.4.46), encoded by ECU01_1380.
- Glycerol 3-phosphate + Menaquinone 7 -> Dihydroxyacetone phosphate + Menaquinol 7 in the cytoplasm. Glycerol 3 phosphate dehydrogenase  menaquinone 7, encoded by ECU10_0870-t26_1-p1.
- Dihydroxyacetone phosphate + H+ + Nicotinamide adenine dinucleotide - reduced -> Glycerol 3-phosphate + Nicotinamide adenine dinucleotide in the cytoplasm. Glycerol 3 phosphate dehydrogenase  NAD (EC 1.1.1.94, 1.1.1.8), encoded by ECU05_0270-t26_1-p1.
- 1-Acyl-sn-glycero-3-phosphoethanolamine (18:1(9Z)) + H2O -> Sn-Glycero-3-phosphoethanolamine + H+ + Octadecenoate (18:1(9Z)) in the cytoplasm. Lysophospholipase (18:1(9Z)), encoded by ECU05_0070-t26_1-p1.
- CDP-1,2-ditetradec-7-enoylglycerol + L-Serine -> CMP + H+ + Phosphatidylserine (ditetradec-7-enoyl, n-C14:1) in the cytoplasm. Phosphatidylserine syntase (n-C14:1), encoded by ECU11_0850-t26_1-p1.
- CDP-1,2-dihexadec-9-enoylglycerol + L-Serine -> CMP + H+ + Phosphatidylserine (dihexadec-9-enoyl, n-C16:1) in the cytoplasm. Phosphatidylserine syntase (n-C16:1) (EC 2.7.8.8), encoded by ECU11_0850-t26_1-p1.
- CTP + Ethanolamine phosphate + H+ -> CDPethanolamine + Diphosphate in the cytoplasm. Phosphoethanolamine cytidyltransferase (EC 2.7.7.14), encoded by ECU11_0870-t26_1-p1.
- 1,2-Diacyl-sn-glycerol (1-octadecanoyl,2-(9Z)-octadecenoyl, 18:0/18:1(9Z)) + CDPethanolamine -> CMP + H+ + Phosphatidylethanolamine (18:0/18:1(9Z)) in the cytoplasm. CDP-ethanolamine: diacylglycerol ethanolamine phosphotransferase (18:0/18:1(9Z)), encoded by ECU11_0620-t26_1-p1.
- 1,2-Diacyl-sn-glycerol (1-(11Z)-octadecenoyl,2-(9Z)-octadecenoyl, 18:1(11Z)/18:1(9Z)) + CDPethanolamine -> CMP + H+ + Phosphatidylethanolamine (18:1(11Z)/18:1(9Z)) in the cytoplasm. CDP-ethanolamine: diacylglycerol ethanolamine phosphotransferase (18:1(11Z)/18:1(9Z)), encoded by ECU11_0620-t26_1-p1.
- 1,2-Diacyl-sn-glycerol (1,2-di-(9Z)-octadecenoyl, 18:1(9Z)/18:1(9Z)) + CDPethanolamine -> CMP + H+ + Phosphatidylethanolamine (18:1(9Z)/18:1(9Z)) in the cytoplasm. CDP-ethanolamine: diacylglycerol ethanolamine phosphotransferase (18:1(9Z)/18:1(9Z)), encoded by ECU11_0620-t26_1-p1.
- 1-hexadec-9-enoyl-sn-glycerol 3-phosphate + Cis-hexadec-9-enoyl-[acyl-carrier protein] (n-C16:1) -> Acyl carrier protein + 1,2-dihexadec-9-enoyl-sn-glycerol 3-phosphate in the cytoplasm. 1-hexadec-7-enoyl-sn-glycerol 3-phosphate O-acyltransferase (n-C16:1) (EC 2.3.1.51), encoded by ECU10_0310-t26_1-p1.
- CDP-1,2-ditetradecanoylglycerol + L-Serine -> CMP + H+ + Phosphatidylserine (ditetradecanoyl, n-C14:0) in the cytoplasm. Phosphatidylserine syntase (n-C14:0), encoded by ECU11_0850-t26_1-p1.
- CDP-1,2-dioctadec-11-enoylglycerol + L-Serine -> CMP + H+ + Phosphatidylserine (dioctadec-11-enoyl, n-C18:1) in the cytoplasm. Phosphatidylserine syntase (n-C18:1) (EC 2.7.8.8), encoded by ECU11_0850-t26_1-p1.
- Choline phosphate + CTP + H+ -> CDPcholine + Diphosphate in the cytoplasm. Choline phosphate cytididyltransferase (EC 2.7.7.15), encoded by ECU10_1590-t26_1-p1.
- CTP + 3 H+ + 1-(11Z)-octadecenoyl,2-hexadecanoyl-sn-glycerol 3-phosphate -> CDP-1-(9Z)-octadecenoyl,2-hexadecanoyl-sn-glycerol + Diphosphate in the cytoplasm. CDP-diacylglycerol synthetase (18:1(11Z)/16:0), encoded by ECU05_1250-t26_1-p1.
- CDP-1-(9Z)-octadecenoyl,2-hexadecanoyl-sn-glycerol + Myo-Inositol -> CMP + 2 H+ + 1-Phosphatidyl-D-myo-inositol (1-(11Z)-octadecenoyl,2-hexadecanoyl, 18:1(11Z)/16:0) in the cytoplasm. CDP-diacylglycerol: myo-inositol 3-phosphatidyltransferase (18:1(11Z)/16:0), encoded by ECU01_1000-t26_1-p1.
- 1-Acyl-sn-glycero-3-phosphoethanolamine (18:1(11Z)) + H2O -> Sn-Glycero-3-phosphoethanolamine + H+ + Octadecenoate (n-C18:1) in the cytoplasm. Lysophospholipase (18:1(11Z)), encoded by ECU05_0070-t26_1-p1.
- 1-Acyl-sn-glycero-3-phosphoethanolamine (18:2(9Z,12Z)) + H2O -> Sn-Glycero-3-phosphoethanolamine + H+ + Linoleic acid (all cis C18:2) n-6 in the cytoplasm. Lysophospholipase (18:2(9Z,12Z)), encoded by ECU05_0070-t26_1-p1.
- 1-dodecanoyl-sn-glycerol 3-phosphate + Dodecanoyl-ACP (n-C12:0ACP) -> Acyl carrier protein + 1,2-didodecanoyl-sn-glycerol 3-phosphate in the cytoplasm. 1-tetradecanoyl-sn-glycerol 3-phosphate O-acyltransferase (n-C12:0) (EC 2.3.1.51), encoded by ECU10_0310-t26_1-p1.
- 1-hexadecanoyl-sn-glycerol 3-phosphate + Palmitoyl-ACP (n-C16:0ACP) -> Acyl carrier protein + 1,2-dihexadecanoyl-sn-glycerol 3-phosphate in the cytoplasm. 1-hexadecanoyl-sn-glycerol 3-phosphate O-acyltransferase (n-C16:0) (EC 2.3.1.51), encoded by ECU10_0310-t26_1-p1.
- 1-octadec-11-enoyl-sn-glycerol 3-phosphate + Cis-octadec-11-enoyl-[acyl-carrier protein] (n-C18:1) -> Acyl carrier protein + 1,2-dioctadec-11-enoyl-sn-glycerol 3-phosphate in the cytoplasm. 1-octadec-7-enoyl-sn-glycerol 3-phosphate O-acyltransferase (n-C18:1) (EC 2.3.1.51), encoded by ECU10_0310-t26_1-p1.
- Sn-Glycero-3-phosphocholine + H2O -> Choline + Glycerol 3-phosphate + H+ in the cytoplasm. Glycerophosphodiester phosphodiesterase (Glycerophosphocholine) (EC 3.1.4.2, 3.1.4.46), encoded by ECU01_1380-t26_1-p1.
- CDP-1,2-didodecanoylglycerol + L-Serine -> CMP + H+ + Phosphatidylserine (didodecanoyl, n-C12:0) in the cytoplasm. Phosphatidylserine syntase (n-C12:0) (EC 2.7.8.8), encoded by ECU11_0850-t26_1-p1.
- CDP-diacylglycerol(2-) + Myo-Inositol -> CMP + H+ + 1-phosphatidyl-1D-myo-inositol(1-) in the cytoplasm. Phosphatidylinositol synthase (Homo sapiens) (EC 2.7.8.11), encoded by ECU01_1000.
- ATP + 1-phosphatidyl-1D-myo-inositol(1-) -> ADP + H+ + 1-phosphatidyl-1D-myo-inositol 4-phosphate(3-) in the cytoplasm. Phosphatidylinositol 4-kinase (EC 2.7.1.67), encoded by ECU03_1100 or ECU11_0450.
- ATP + 1-phosphatidyl-1D-myo-inositol 4-phosphate(3-) -> ADP + H+ + Phosphatidylinositol 4,5-bisphosphate in the cytoplasm. Phosphatidylinositol 4-phosphate 5-kinase (EC 2.7.1.68), encoded by ECU03_0330.
- 5 H+ + 3 Nicotinamide adenine dinucleotide - reduced + Sulfite -> 3 H2O + Hydrogen sulfide + 3 Nicotinamide adenine dinucleotide in the cytoplasm. Sulfite reductase, no gene assigned.

Subsystem: Glycerophospholipid metabolism